Peroxisome - Chryseobacterium sp. Y16C
KEGG pathway chrt04146
Organism: Chryseobacterium sp. Y16C (Prokaryotes > Bacteria > Bacteroidota > Chryseobacterium)
Genes are placed on KEGG's reference pathway by orthology. The organism may not use every step.
Only part of this genome's gene assignments is listed here.
Class: Cellular Processes > Transport and catabolism

Peroxisomes are essential organelles that play a key role in redox signalling and lipid homeostasis. They contribute to many crucial metabolic processes such as fatty acid oxidation, biosynthesis of ether lipids and free radical detoxification. The biogenesis of peroxisomes starts with the early peroxins PEX3, PEX16 and PEX19 and proceeds via several steps. The import of membrane proteins into peroxisomes needs PEX19 for recognition, targeting and insertion via docking at PEX3. Matrix proteins in the cytosol are recognized by peroxisomal targeting signals (PTS) and transported to the docking complex at the peroxisomal membrane. Peroxisomes' deficiencies lead to severe and often fatal inherited peroxisomal disorders (PD). PDs are usually classified in two groups. The first group is disorders of peroxisome biogenesis which include Zellweger syndrome, and the second group is single peroxisomal enzyme deficiencies.

Genes
* MKS83_04485: NADP-dependent isocitrate dehydrogenase [K00031; EC 1.1.1.42]
* MKS83_16495: catalase [K03781; EC 1.11.1.6]
